Terpenoid backbone biosynthesis in Helicobacter pylori XZ274
Subsystem of 1127122.3 (emmamglass/PATHGENN), a genome-scale metabolic model of Helicobacter pylori XZ274. It holds 10 reactions and 9 genes.
The model file names no subsystems; reactions are grouped by the subsystem or pathway that their identifiers have in BiGG, VMH, KEGG or MetaCyc, so a group may be only a fragment of its pathway.
Gene identifiers with a prefix, such as hey:MWE_1623, appear to be sequence matches in KEGG and can belong to other species.

1. Cdp-Me Kinase (rxn27525_c), EC 2.7.1.148
   4--cytidine5-diphospho-2-C-methyl-D-erythritol + ATP <=> 2-phospho-4--cytidine5-diphospho-2-C-methyl-D-erythritol + ADP + H+  (cytosol)
   Genes: hey:MWE_1623

2. 1-Deoxy-D-xylulose-5-phosphate isomeroreductase (rxn19646_c), EC 1.1.1.267
   2-C-methyl-D-erythritol4-phosphate + NADP <=> 1-deoxy-D-xylulose5-phosphate + NADPH + H+  (cytosol)
   Genes: hey:MWE_0291

3. (E)-4-hydroxy-3-methylbut-2-en-1-yl-diphosphate:oxidized ferredoxin (rxn32619_c), EC 1.17.7.1
   2-C-methyl-D-erythritol2-4-cyclodiphosphate + 2 H+ + 2 Reducedferredoxin <=> H2O + 1-Hydroxy-2-methyl-2-butenyl 4-diphosphate + 2 Oxidizedferredoxin  (cytosol)
   Genes: hey:MWE_0883

4. (E)-4-hydroxy-3-methylbut-2-en-1-yl diphosphate reductase (rxn26481_c), EC 1.17.1.2
   1-Hydroxy-2-methyl-2-butenyl 4-diphosphate + NADH + H+ => DMAPP + H2O + NAD  (cytosol)
   Genes: piv:NCTC13079_00754 or hhp:HPSH112_05215

5. (2E,6E)-farnesyl diphosphate synthetase (rxn38135_c), EC 2.5.1.1
   Isopentenyldiphosphate + DMAPP => PPi + H+ + Geranyldiphosphate  (cytosol)
   Genes: hey:MWE_1085

6. (2E,6E)-farnesyl diphosphate synthase (rxn38104_c), EC 2.5.1.10
   Geranyldiphosphate + Isopentenyldiphosphate => Farnesyldiphosphate + PPi + H+  (cytosol)
   Genes: hey:MWE_1085

7. (2E,6E)-Farnesyl-Diphosphate:Isopentenyl-Diphosphate Farnesyltranstransferase (Adding 5 Isopentenyl Units) (rxn09037_c), EC 2.5.1.90
   5 Isopentenyldiphosphate + Farnesyldiphosphate => Farnesylfarnesylgeraniol + 5 PPi + 5 H+  (cytosol)
   Genes: hey:MWE_0317

8. (E)-4-hydroxy-3-methylbut-2-en-1-yl diphosphate reductase (rxn19956_c), EC 1.17.1.2
   NADPH + H+ + 1-Hydroxy-2-methyl-2-butenyl 4-diphosphate => Isopentenyldiphosphate + H2O + NADP  (cytosol)
   Genes: piv:NCTC13079_00754 or hhp:HPSH112_05215

9. Di-Trans,Poly-Cis-Decaprenyl-Diphosphate:Isopentenyl-Diphosphate (rxn32376_c), EC 2.5.1.31
   trans,trans,cis-Geranylgeranyl diphosphate + 7 Isopentenyldiphosphate => 7 PPi + 7 H+ + Bactoprenyl diphosphate  (cytosol)
   Genes: hen:HPSNT_06115

10. 2-C-methyl-D-erythritol 2,4-cyclodiphosphate synthase (rxn28646_c), EC 4.6.1.12
   CMP + 2-C-methyl-D-erythritol2-4-cyclodiphosphate => 2-phospho-4--cytidine5-diphospho-2-C-methyl-D-erythritol  (cytosol)
   Genes: hey:MWE_0512